Pathway: C5-Branched dibasic acid metabolism - Yersinia ruckeri Big Creek 74 (serotype O2)
KEGG pathway yrb00660
Organism: Yersinia ruckeri Big Creek 74 (serotype O2) (Prokaryotes > Bacteria > Enterobacteria > Yersinia)
Derived from the reference map by orthology, which does not show that the pathway is active here.
Class: Metabolism > Carbohydrate metabolism

Isoleucine biosynthesis, pyruvate => 2-oxobutanoate (module M00535, partly present):
Step 1: Pyruvate => (R)-2-Methylmalate. Reaction R07399. No gene is listed for this step.
Step 2: (R)-2-Methylmalate <=> 2-Methylmaleate. (R)-2-Methylmalate <=> 2-Methylmaleate + H2O (R03896, EC 4.2.1.35). Catalysed by 3-isopropylmalate/(R)-2-methylmalate dehydratase large subunit: UGYR_13065; 3-isopropylmalate/(R)-2-methylmalate dehydratase small subunit: leuD (UGYR_13060).
Step 3: 2-Methylmaleate <=> D-erythro-3-Methylmalate. 2-Methylmaleate + H2O <=> D-erythro-3-Methylmalate (R03898, EC 4.2.1.35). Catalysed by 3-isopropylmalate/(R)-2-methylmalate dehydratase large subunit: UGYR_13065; 3-isopropylmalate/(R)-2-methylmalate dehydratase small subunit: leuD.
Step 4: D-erythro-3-Methylmalate <=> 2-Oxobutanoate. 2-Oxobutanoate + CO2 + NADH + H+ <=> D-erythro-3-Methylmalate + NAD+ (R00994, EC 1.1.1.85). Catalysed by 3-isopropylmalate dehydrogenase: UGYR_13070.

Further reactions:
Pyruvate => (S)-2-Acetolactate. (S)-2-Acetolactate + CO2 <=> 2 Pyruvate (R00226, EC 2.2.1.6). Catalysed by acetolactate synthase I/II/III large subunit: UGYR_01180, UGYR_09485, UGYR_13090; acetolactate synthase I/III small subunit: ilvH (UGYR_13095); acetolactate synthase II small subunit: ilvM (UGYR_09480).
(S)-2-Acetolactate => (R)-Acetoin. (S)-2-Acetolactate <=> (R)-Acetoin + CO2 (R02948, EC 4.1.1.5). Catalysed by acetolactate decarboxylase: UGYR_01175.
Itaconate <=> Itaconyl-CoA. ATP + Itaconate + CoA <=> ADP + Orthophosphate + Itaconyl-CoA (R02404, EC 6.2.1.5). Catalysed by succinyl-CoA synthetase alpha subunit: UGYR_15505; succinyl-CoA synthetase beta subunit: sucC (UGYR_15500).
